# Microbial metabolism in diverse environments - Serratia sp. FGI94 (part 2 of 3)
KEGG pathway smaf01120
Organism: Serratia sp. FGI94 (Prokaryotes > Bacteria > Enterobacteria > Serratia)
The steps and any description are KEGG's general ones. This genome's genes are matched to them by orthology.

Further reactions
  Crotonoyl-CoA <=> (S)-3-Hydroxybutanoyl-CoA. (S)-3-Hydroxybutanoyl-CoA <=> Crotonoyl-CoA + H2O (R03026, EC 4.2.1.17). Catalysed by enoyl-CoA hydratase: D781_2885; 3-hydroxyacyl-CoA dehydrogenase / enoyl-CoA hydratase / 3-hydroxybutyryl-CoA epimerase: D781_3165; 3-hydroxyacyl-CoA dehydrogenase / enoyl-CoA hydratase / 3-hydroxybutyryl-CoA epimerase / enoyl-CoA isomerase: D781_0228.
  (S)-3-Hydroxybutanoyl-CoA <=> Acetoacetyl-CoA. (S)-3-Hydroxybutanoyl-CoA + NAD+ <=> Acetoacetyl-CoA + NADH + H+ (R01975, EC 1.1.1.35). Catalysed by 3-hydroxyacyl-CoA dehydrogenase / enoyl-CoA hydratase / 3-hydroxybutyryl-CoA epimerase: D781_3165; 3-hydroxyacyl-CoA dehydrogenase / enoyl-CoA hydratase / 3-hydroxybutyryl-CoA epimerase / enoyl-CoA isomerase: D781_0228.
  Acetoacetyl-CoA <=> Acetyl-CoA. 2 Acetyl-CoA <=> CoA + Acetoacetyl-CoA (R00238, EC 2.3.1.16). Catalysed by acetyl-CoA acyltransferase: D781_0227, D781_3166.
  Acetaldehyde <=> Acetyl-CoA. Acetaldehyde + CoA + NAD+ <=> Acetyl-CoA + NADH + H+ (R00228, EC 1.2.1.10). Catalysed by acetaldehyde dehydrogenase (acetylating): D781_0480; acetaldehyde dehydrogenase / alcohol dehydrogenase: D781_2447.
  Oxaloacetate + Acetyl-CoA <=> Citrate. Citrate + CoA <=> Acetyl-CoA + H2O + Oxaloacetate (R00351, EC 2.3.3.1). Catalysed by citrate synthase: D781_1184.
  Isocitrate <=> Oxalosuccinate. Isocitrate + NADP+ <=> Oxalosuccinate + NADPH + H+ (R01899, EC 1.1.1.42). Catalysed by isocitrate dehydrogenase: D781_1866.
  Oxalosuccinate <=> 2-Oxoglutarate. Oxalosuccinate <=> 2-Oxoglutarate + CO2 (R00268, EC 1.1.1.42). Catalysed by isocitrate dehydrogenase: D781_1866.
  2-Oxoglutarate <=> L-Glutamate. L-Glutamate + NADP+ + H2O <=> 2-Oxoglutarate + Ammonia + NADPH + H+ (R00248, EC 1.4.1.13, 1.4.1.3, 1.4.1.4). Catalysed by glutamate dehydrogenase (NAD(P)+): D781_1032; glutamate dehydrogenase (NADP+): D781_4386; glutamate synthase (NADPH) large chain: D781_4079; glutamate synthase (NADPH) small chain: D781_4080.
  5-Oxopentanoate <=> Glutarate. 5-Oxopentanoate + NAD+ + H2O <=> Glutarate + NADH + H+ (R02401, EC 1.2.1.20). Catalysed by succinate-semialdehyde dehydrogenase / glutarate-semialdehyde dehydrogenase: D781_2242, D781_4033.
  (S)-2-Hydroxyglutarate <=> 2-Oxoglutarate. (S)-2-Hydroxyglutarate + Quinone <=> 2-Oxoglutarate + Hydroquinone (R12217, EC 1.1.5.13). Catalysed by (S)-2-hydroxyglutarate dehydrogenase: D781_1472.
  L-Lysine <=> D-Lysine (R00460, EC 5.1.1.10). Catalysed by amino-acid racemase: D781_3190; amino-acid racemase: D781_4025.
  Delta1-Piperideine-2-carboxylate <=> L-Pipecolate. L-Pipecolate + NADP+ <=> Delta1-Piperideine-2-carboxylate + NADPH + H+ (R02203, EC 1.5.1.21). Catalysed by delta1-piperideine-2-carboxylate reductase: D781_1745.
  2-Oxoadipate <=> (R)-2-Hydroxyglutarate. 2-Oxoadipate + Oxygen <=> (R)-2-Hydroxyglutarate + CO2 (R13011, EC 1.13.11.93). Catalysed by 2-oxoadipate dioxygenase/decarboxylase: D781_1620.
  (R)-2-Hydroxyglutarate <=> 2-Oxoglutarate (R13036, EC 1.1.-.-). Catalysed by (R)-2-hydroxyglutarate dehydrogenase: D781_2026.
  Glycine <=> L-Serine. 5,10-Methylenetetrahydrofolate + Glycine + H2O <=> Tetrahydrofolate + L-Serine (R00945, EC 2.1.2.1). Catalysed by glycine hydroxymethyltransferase: D781_3043, D781_3383.
  Hydroxypyruvate <=> D-Glycerate. D-Glycerate + NAD+ <=> Hydroxypyruvate + NADH + H+ (R01388, EC 1.1.1.81). Catalysed by glyoxylate/hydroxypyruvate/2-ketogluconate reductase: D781_0014; glyoxylate/hydroxypyruvate reductase: D781_2547.
  D-Glycerate <=> 2-Phospho-D-glycerate. D-Glycerate + ATP <=> 2-Phospho-D-glycerate + ADP (R08572, EC 2.7.1.165). Catalysed by glycerate 2-kinase: D781_0750, D781_1065.
  2-Phospho-D-glycerate <=> Phosphoenolpyruvate. 2-Phospho-D-glycerate <=> Phosphoenolpyruvate + H2O (R00658, EC 4.2.1.11). Catalysed by enolase 1/2/3: D781_0756.
  trans-Cinnamate <=> cis-3-(3-Carboxyethenyl)-3,5-cyclohexadiene-1,2-diol. trans-Cinnamate + Oxygen + NADH + H+ <=> cis-3-(3-Carboxyethenyl)-3,5-cyclohexadiene-1,2-diol + NAD+ (R06783, EC 1.14.12.19). Catalysed by 3-phenylpropionate/trans-cinnamate dioxygenase ferredoxin reductase component: D781_3684.
  4-Methylbenzyl alcohol <=> p-Tolualdehyde. 4-Methylbenzyl alcohol + NAD+ <=> p-Tolualdehyde + NADH + H+ (R05282, EC 1.1.1.90). Catalysed by aryl-alcohol dehydrogenase: D781_1343.
  2-Methylbenzyl alcohol <=> 2-Methylbenzaldehyde. 2-Methylbenzyl alcohol + NAD+ <=> 2-Methylbenzaldehyde + NADH + H+ (R05348, EC 1.1.1.90). Catalysed by aryl-alcohol dehydrogenase: D781_1343.
  3-Methylbenzyl alcohol <=> 3-Methylbenzaldehyde. 3-Methylbenzyl alcohol + NAD+ <=> 3-Methylbenzaldehyde + NADH + H+ (R05347, EC 1.1.1.90). Catalysed by aryl-alcohol dehydrogenase: D781_1343.
  Acetate <=> Acetyl-CoA. ATP + Acetate + CoA <=> AMP + Diphosphate + Acetyl-CoA (R00235, EC 6.2.1.1). Catalysed by acetyl-CoA synthetase: D781_0280.
  10-Formyltetrahydrofolate <=> 5,10-Methenyltetrahydrofolate. 5,10-Methenyltetrahydrofolate + H2O <=> 10-Formyltetrahydrofolate + H+ (R01655, EC 3.5.4.9). Catalysed by methylenetetrahydrofolate dehydrogenase (NADP+) / methenyltetrahydrofolate cyclohydrolase: D781_1092.
  5,10-Methenyltetrahydrofolate <=> 5,10-Methylenetetrahydrofolate. 5,10-Methylenetetrahydrofolate + NADP+ <=> 5,10-Methenyltetrahydrofolate + NADPH (R01220, EC 1.5.1.5). Catalysed by methylenetetrahydrofolate dehydrogenase (NADP+) / methenyltetrahydrofolate cyclohydrolase: D781_1092.
  5,10-Methylenetetrahydrofolate <=> 5-Methyltetrahydrofolate. 5-Methyltetrahydrofolate + NAD+ <=> 5,10-Methylenetetrahydrofolate + NADH + H+ (R07168, EC 1.5.1.54). Catalysed by methylenetetrahydrofolate reductase (NADH): D781_4452.
  L-Lysine <=> Cadaverine. L-Lysine <=> Cadaverine + CO2 (R00462, EC 4.1.1.18). Catalysed by lysine decarboxylase: D781_3508.
  Nicotinate <=> 6-Hydroxynicotinate. Nicotinate + H2O + 2 Ferricytochrome <=> 6-Hydroxynicotinate + 2 Ferrocytochrome + 2 H+ (R09473, EC 1.17.2.1). Catalysed by nicotinate dehydrogenase subunit A: D781_1723; nicotinate dehydrogenase subunit B: D781_1722.
  (2R)-3-Sulfolactate <=> 3-Sulfopyruvate. (2R)-3-Sulfolactate + NAD+ <=> 3-Sulfopyruvate + NADH + H+ (R07136, EC 1.1.1.37). Catalysed by malate dehydrogenase: D781_0371.
  Ascorbate <=> L-Ascorbate 6-phosphate. Protein N(pi)-phospho-L-histidine + Ascorbate <=> Protein histidine + L-Ascorbate 6-phosphate (R07671, EC 2.7.1.194). Catalysed by ascorbate PTS system EIIA or EIIAB component: D781_3113; ascorbate PTS system EIIB component: D781_3112; ascorbate PTS system EIIC component: D781_3111.
  L-Ribulose 5-phosphate <=> D-Xylulose 5-phosphate (R05850, EC 5.1.3.4). Catalysed by L-ribulose-5-phosphate 4-epimerase: D781_2393.
  3-Oxopropanoate <=> Acetyl-CoA. 3-Oxopropanoate + CoA + NAD+ <=> Acetyl-CoA + CO2 + NADH + H+ (R00705, EC 1.2.1.18, 1.2.1.27). Catalysed by malonate-semialdehyde dehydrogenase (acetylating) / methylmalonate-semialdehyde dehydrogenase: D781_4375.
  3-Oxopropanoate <=> Acetyl-CoA. 3-Oxopropanoate + CoA + NADP+ <=> Acetyl-CoA + CO2 + NADPH + H+ (R00706, EC 1.2.1.18). Catalysed by malonate-semialdehyde dehydrogenase (acetylating) / methylmalonate-semialdehyde dehydrogenase: D781_4375.
  D-Fructose 6-phosphate <=> D-Fructose 1,6-bisphosphate. ATP + D-Fructose 6-phosphate <=> ADP + D-Fructose 1,6-bisphosphate (R00756, EC 2.7.1.11). Catalysed by 6-phosphofructokinase 1: D781_4474.
  Oxaloacetate <=> Phosphoenolpyruvate. ATP + Oxaloacetate <=> ADP + Phosphoenolpyruvate + CO2 (R00341, EC 4.1.1.49). Catalysed by phosphoenolpyruvate carboxykinase (ATP): D781_1925, D781_4337.
  (S)-Malate <=> Pyruvate + CO2. (S)-Malate + NADP+ <=> Pyruvate + CO2 + NADPH + H+ (R00216, EC 1.1.1.40). Catalysed by malate dehydrogenase (oxaloacetate-decarboxylating)(NADP+): D781_3250.
  Benzyl alcohol <=> Benzaldehyde. Benzyl alcohol + NAD+ <=> Benzaldehyde + NADH + H+ (R01763, EC 1.1.1.90). Catalysed by aryl-alcohol dehydrogenase: D781_1343.
  Nitrate <=> Nitrite. Nitrate + Hydroquinone <=> Nitrite + Quinone + H2O (R09497, EC 1.7.5.1). Catalysed by nitrate reductase / nitrite oxidoreductase, alpha subunit: D781_2673, D781_4064; nitrate reductase / nitrite oxidoreductase, beta subunit: D781_2672, D781_4065; nitrate reductase gamma subunit: D781_2670, D781_4067.
  Acetaldehyde <=> Acetate. Acetaldehyde + NAD+ + H2O <=> Acetate + NADH + H+ (R00710, EC 1.2.1.3). Catalysed by alcohol / (R,R)-butanediol / aldehyde dehydrogenase: D781_1673.
  Acetaldehyde <=> Acetate. Acetaldehyde + NADP+ + H2O <=> Acetate + NADPH + H+ (R00711, EC 1.2.1.-). Catalysed by aldehyde dehydrogenase: D781_1790.
  Glycolate <=> Glyoxylate. Glycolate + NADP+ <=> Glyoxylate + NADPH + H+ (R00465, EC 1.1.1.79). Catalysed by glyoxylate/hydroxypyruvate/2-ketogluconate reductase: D781_0014; glyoxylate/hydroxypyruvate reductase: D781_2547.
  (S)-Malate <=> Glyoxylate. (S)-Malate + CoA <=> Acetyl-CoA + H2O + Glyoxylate (R00472, EC 2.3.3.9). Catalysed by malate synthase: D781_4220.
  Pyruvate <=> Phosphoenolpyruvate. ATP + Pyruvate <=> ADP + Phosphoenolpyruvate (R00200, EC 2.7.1.40). Catalysed by pyruvate kinase: D781_2037, D781_2513.
  Phosphonoacetaldehyde <=> Acetaldehyde. Phosphonoacetaldehyde + H2O <=> Acetaldehyde + Orthophosphate (R00747, EC 3.11.1.1). Catalysed by phosphonoacetaldehyde hydrolase: D781_1948.
  Pyruvate <=> Acetyl-CoA. Pyruvate + CoA + NAD+ <=> Acetyl-CoA + CO2 + NADH + H+ (R00209, EC 1.2.1.104). Catalysed by pyruvate dehydrogenase E1 component: D781_3748; dihydrolipoyl dehydrogenase: D781_3746; pyruvate dehydrogenase E2 component (dihydrolipoyllysine-residue acetyltransferase): D781_3747.
  Pyruvate <=> Acetyl-CoA. Acetyl-CoA + Formate <=> CoA + Pyruvate (R00212, EC 2.3.1.54). Catalysed by formate C-acetyltransferase: D781_1607.
  Pyruvate + Succinate semialdehyde <=> 2,4-Dihydroxyhept-2-enedioate. Succinate semialdehyde + Pyruvate <=> 2,4-Dihydroxyhept-2-enedioate (R01647, EC 4.1.2.52). Catalysed by 4-hydroxy-2-oxoheptanedioate aldolase: D781_0575.
  Succinate semialdehyde <=> Succinate. Succinate semialdehyde + NAD+ + H2O <=> Succinate + NADH + H+ (R00713, EC 1.2.1.16). Catalysed by succinate-semialdehyde dehydrogenase / glutarate-semialdehyde dehydrogenase: D781_2242, D781_4033.
  Succinate semialdehyde <=> Succinate. Succinate semialdehyde + NADP+ + H2O <=> Succinate + NADPH + H+ (R00714, EC 1.2.1.16, 1.2.1.79). Catalysed by succinate-semialdehyde dehydrogenase / glutarate-semialdehyde dehydrogenase: D781_2242, D781_4033.
  (S)-3-Hydroxybutanoyl-CoA <=> Acetoacetyl-CoA. (S)-3-Hydroxybutanoyl-CoA + NADP+ <=> Acetoacetyl-CoA + NADPH + H+ (R01976, EC 1.1.1.157). Catalysed by 3-hydroxybutyryl-CoA dehydrogenase: D781_2887.
  4-Methylcatechol <=> 3-Methyl-cis,cis-hexadienedioate. 4-Methylcatechol + Oxygen <=> 3-Methyl-cis,cis-hexadienedioate (R05299, EC 1.13.11.1). Catalysed by catechol 1,2-dioxygenase: D781_2846.
  3-Methyl-cis,cis-hexadienedioate <=> 3-Methylmuconolactone (R09229, EC 5.5.1.1). Catalysed by muconate cycloisomerase: D781_2844.
  L-Glutamate <=> L-Glutamine. 2 L-Glutamate + NADP+ <=> L-Glutamine + 2-Oxoglutarate + NADPH + H+ (R00114, EC 1.4.1.13). Catalysed by glutamate synthase (NADPH) large chain: D781_4079; glutamate synthase (NADPH) small chain: D781_4080.
  L-Glutamate <=> 2-Oxoglutarate. L-Glutamate + NAD+ + H2O <=> 2-Oxoglutarate + Ammonia + NADH + H+ (R00243, EC 1.4.1.3). Catalysed by glutamate dehydrogenase (NAD(P)+): D781_1032.
  2-Oxoglutarate <=> Succinyl-CoA. 2-Oxoglutarate + CoA + NAD+ <=> Succinyl-CoA + CO2 + NADH + H+ (R08549, EC 1.2.1.105). Catalysed by 2-oxoglutarate dehydrogenase E1 component: D781_1189; dihydrolipoyl dehydrogenase: D781_3746; 2-oxoglutarate dehydrogenase E2 component (dihydrolipoamide succinyltransferase): D781_1190.
  4-Aminobutanoate <=> Succinate semialdehyde. 4-Aminobutanoate + 2-Oxoglutarate <=> Succinate semialdehyde + L-Glutamate (R01648, EC 2.6.1.19). Catalysed by 4-aminobutyrate aminotransferase: D781_4034.
  L-Glutamate <=> L-Glutamyl-tRNA(Glu). tRNA(Glu) + L-Glutamate + ATP <=> L-Glutamyl-tRNA(Glu) + Diphosphate + AMP (R05578, EC 6.1.1.17). Catalysed by glutamyl-tRNA synthetase: D781_3199.
  L-Glutamyl-tRNA(Glu) <=> (S)-4-Amino-5-oxopentanoate. L-Glutamyl-tRNA(Glu) + NADPH + H+ <=> (S)-4-Amino-5-oxopentanoate + tRNA(Glu) + NADP+ (R04109, EC 1.2.1.70). Catalysed by glutamyl-tRNA reductase: D781_2556.
  (S)-4-Amino-5-oxopentanoate <=> 5-Aminolevulinate. 5-Aminolevulinate <=> (S)-4-Amino-5-oxopentanoate (R02272, EC 5.4.3.8). Catalysed by glutamate-1-semialdehyde 2,1-aminomutase: D781_0735.
  5-Aminolevulinate <=> Porphobilinogen. 2 5-Aminolevulinate <=> Porphobilinogen + 2 H2O (R00036, EC 4.2.1.24). Catalysed by porphobilinogen synthase: D781_0221, D781_1772.
  Porphobilinogen <=> Hydroxymethylbilane. 4 Porphobilinogen + H2O <=> Hydroxymethylbilane + 4 Ammonia (R00084, EC 2.5.1.61). Catalysed by hydroxymethylbilane synthase: D781_0152.
  Hydroxymethylbilane <=> Uroporphyrinogen III. Hydroxymethylbilane <=> Uroporphyrinogen III + H2O (R03165, EC 4.2.1.75). Catalysed by uroporphyrinogen-III synthase: D781_0151.
  Uroporphyrinogen III <=> Precorrin 2. 2 S-Adenosyl-L-methionine + Uroporphyrinogen III <=> 2 S-Adenosyl-L-homocysteine + Precorrin 2 (R03194, EC 2.1.1.107). Catalysed by uroporphyrin-III C-methyltransferase / precorrin-2 dehydrogenase / sirohydrochlorin ferrochelatase: D781_0771, D781_4318; uroporphyrin-III C-methyltransferase: D781_0150.
  Precorrin 2 <=> Sirohydrochlorin. Precorrin 2 + NAD+ <=> Sirohydrochlorin + NADH + H+ (R03947, EC 1.3.1.76). Catalysed by uroporphyrin-III C-methyltransferase / precorrin-2 dehydrogenase / sirohydrochlorin ferrochelatase: D781_0771, D781_4318.
  Isocitrate <=> Glyoxylate. Isocitrate <=> Succinate + Glyoxylate (R00479, EC 4.1.3.1). Catalysed by isocitrate/methylisocitrate lyase: D781_4219.
  3-Phospho-D-glycerate <=> 3-Phosphonooxypyruvate. 3-Phospho-D-glycerate + NAD+ <=> 3-Phosphonooxypyruvate + NADH + H+ (R01513, EC 1.1.1.95). Catalysed by D-3-phosphoglycerate dehydrogenase / 2-oxoglutarate reductase: D781_1529, D781_3661.
  Glycerone phosphate <=> Methylglyoxal. Glycerone phosphate <=> Methylglyoxal + Orthophosphate (R01016, EC 4.2.3.3). Catalysed by methylglyoxal synthase: D781_1665.
  D-Ribose 5-phosphate <=> 5-Phospho-alpha-D-ribose 1-diphosphate. ATP + D-Ribose 5-phosphate <=> AMP + 5-Phospho-alpha-D-ribose 1-diphosphate (R01049, EC 2.7.6.1). Catalysed by ribose-phosphate pyrophosphokinase: D781_2560.
  L-Lysine <=> N6-Hydroxy-L-lysine. L-Lysine + Oxygen + NADPH + H+ <=> N6-Hydroxy-L-lysine + NADP+ + H2O (R00448, EC 1.14.13.59). Catalysed by lysine N6-hydroxylase: D781_0884.
  N6-Hydroxy-L-lysine <=> N6-Acetyl-N6-hydroxy-L-lysine. Acetyl-CoA + N6-Hydroxy-L-lysine <=> CoA + N6-Acetyl-N6-hydroxy-L-lysine (R03168, EC 2.3.1.102). Catalysed by acetyl CoA:N6-hydroxylysine acetyl transferase: D781_0886.
  N6-Acetyl-N6-hydroxy-L-lysine <=> N2-Citryl-N6-acetyl-N6-hydroxy-L-lysine. Citrate + N6-Acetyl-N6-hydroxy-L-lysine + ATP <=> N2-Citryl-N6-acetyl-N6-hydroxy-L-lysine + AMP + Diphosphate (R10090, EC 6.3.2.38). Catalysed by N2-citryl-N6-acetyl-N6-hydroxylysine synthase: D781_0887.
  N2-Citryl-N6-acetyl-N6-hydroxy-L-lysine <=> Aerobactin. N2-Citryl-N6-acetyl-N6-hydroxy-L-lysine + N6-Acetyl-N6-hydroxy-L-lysine + ATP <=> Aerobactin + AMP + Diphosphate (R10091, EC 6.3.2.39). Catalysed by aerobactin synthase: D781_0885.
  L-Serine <=> O-Acetyl-L-serine. L-Serine + Acetyl-CoA <=> O-Acetyl-L-serine + CoA (R00586, EC 2.3.1.30). Catalysed by serine O-acetyltransferase: D781_4480.
  Hydrogen sulfide + O-Acetyl-L-serine <=> Acetate + L-Cysteine. O-Acetyl-L-serine + Hydrogen sulfide <=> L-Cysteine + Acetate (R00897, EC 2.5.1.47). Catalysed by cysteine synthase: D781_3228.
  L-Serine <=> 5,10-Methylenetetrahydromethanopterin. L-Serine + 5,6,7,8-Tetrahydromethanopterin <=> 5,10-Methylenetetrahydromethanopterin + Glycine + H2O (R09099, EC 2.1.2.1). Catalysed by glycine hydroxymethyltransferase: D781_3043, D781_3383.
  2-Phospho-D-glycerate <=> 3-Phospho-D-glycerate (R01518, EC 5.4.2.11, 5.4.2.12). Catalysed by 2,3-bisphosphoglycerate-dependent phosphoglycerate mutase: D781_1218; 2,3-bisphosphoglycerate-independent phosphoglycerate mutase: D781_4485; 2,3-bisphosphoglycerate-dependent phosphoglycerate mutase: D781_0627.
  alpha-D-Glucose 6-phosphate <=> beta-D-Fructose 6-phosphate (R02740, EC 5.3.1.9). Catalysed by glucose-6-phosphate isomerase: D781_4206.
  Toluate <=> cis-1,2-Dihydroxy-4-methylcyclohexa-3,5-diene-1-carboxylate. Toluate + Oxygen + NADPH + H+ <=> cis-1,2-Dihydroxy-4-methylcyclohexa-3,5-diene-1-carboxylate + NADP+ (R05291, EC 1.14.12.-). Catalysed by benzoate/toluate 1,2-dioxygenase subunit alpha: D781_2847; benzoate/toluate 1,2-dioxygenase subunit beta: D781_2848; benzoate/toluate 1,2-dioxygenase reductase component: D781_2849.
  cis-1,2-Dihydroxy-4-methylcyclohexa-3,5-diene-1-carboxylate <=> 4-Methylcatechol. cis-1,2-Dihydroxy-4-methylcyclohexa-3,5-diene-1-carboxylate + NADP+ <=> 4-Methylcatechol + CO2 + NADPH + H+ (R05293, EC 1.3.1.67). Catalysed by dihydroxycyclohexadiene carboxylate dehydrogenase: D781_2850.
  4-Hydroxybenzoate <=> Phenol. 4-Hydroxybenzoate <=> Phenol + CO2 (R01238, EC 4.1.1.61). Catalysed by flavin prenyltransferase: D781_3124.
  Formate <=> CO2. Formate + NAD+ <=> H+ + CO2 + NADH (R00519, EC 1.17.1.9). Catalysed by formate dehydrogenase major subunit: D781_0034, D781_0036; formate dehydrogenase iron-sulfur subunit: D781_0037; formate dehydrogenase subunit gamma: D781_0038.
  Benzoate <=> (1R,6S)-1,6-Dihydroxycyclohexa-2,4-diene-1-carboxylate. Benzoate + NADPH + H+ + Oxygen <=> (1R,6S)-1,6-Dihydroxycyclohexa-2,4-diene-1-carboxylate + NADP+ (R05622, EC 1.14.12.10). Catalysed by benzoate/toluate 1,2-dioxygenase subunit alpha: D781_2847; benzoate/toluate 1,2-dioxygenase subunit beta: D781_2848; benzoate/toluate 1,2-dioxygenase reductase component: D781_2849.
  Formaldehyde <=> Formate. Formaldehyde + NAD+ + H2O <=> Formate + NADH + H+ (R00604, EC 1.2.1.46). Catalysed by glutathione-independent formaldehyde dehydrogenase: D781_2301.
  S-(Hydroxymethyl)glutathione <=> S-Formylglutathione. S-(Hydroxymethyl)glutathione + NAD+ <=> S-Formylglutathione + NADH + H+ (R06983, EC 1.1.1.284). Catalysed by S-(hydroxymethyl)glutathione dehydrogenase / alcohol dehydrogenase: D781_1465.
  S-Formylglutathione <=> Formate. S-Formylglutathione + H2O <=> Formate + Glutathione (R00527, EC 3.1.2.12). Catalysed by S-formylglutathione hydrolase: D781_1464.
  D-Gluconic acid <=> 6-Phospho-D-gluconate. ATP + D-Gluconic acid <=> ADP + 6-Phospho-D-gluconate (R01737, EC 2.7.1.12). Catalysed by gluconokinase: D781_4214, D781_4363.
  D-Gluconic acid <=> 2-Keto-D-gluconic acid. D-Gluconic acid + NADP+ <=> 2-Keto-D-gluconic acid + NADPH + H+ (R01739, EC 1.1.1.215). Catalysed by glyoxylate/hydroxypyruvate/2-ketogluconate reductase: D781_0014.
  D-Gluconic acid <=> 2-Keto-D-gluconic acid. D-Gluconic acid + FAD <=> 2-Keto-D-gluconic acid + FADH2 (R01741, EC 1.1.99.3). Catalysed by gluconate 2-dehydrogenase alpha chain: D781_1964, D781_4177; gluconate 2-dehydrogenase gamma chain: D781_1963, D781_4176.
  2-Dehydro-3-deoxy-D-gluconate <=> (4S)-4,6-Dihydroxy-2,5-dioxohexanoate. 2-Dehydro-3-deoxy-D-gluconate + NAD+ <=> (4S)-4,6-Dihydroxy-2,5-dioxohexanoate + NADH + H+ (R01542, EC 1.1.1.127). Catalysed by 2-dehydro-3-deoxy-D-gluconate 5-dehydrogenase: D781_1951.
  L-Aspartate 4-semialdehyde <=> (2S,4S)-4-Hydroxy-2,3,4,5-tetrahydrodipicolinate. L-Aspartate 4-semialdehyde + Pyruvate <=> (2S,4S)-4-Hydroxy-2,3,4,5-tetrahydrodipicolinate + H2O (R10147, EC 4.3.3.7). Catalysed by 4-hydroxy-tetrahydrodipicolinate synthase: D781_0451, D781_1278, D781_2042, D781_2085, D781_3283.
  L-2,4-Diaminobutanoate <=> 1,3-Diaminopropane. L-2,4-Diaminobutanoate <=> 1,3-Diaminopropane + CO2 (R07650, EC 4.1.1.86). Catalysed by L-2,4-diaminobutyrate decarboxylase: D781_2290.
  5-Hydroxyectoine <=> (2S,3S)-2-Acetamido-3-hydroxy-4-aminobutyrate. 5-Hydroxyectoine + H2O <=> (2S,3S)-2-Acetamido-3-hydroxy-4-aminobutyrate (R13638, EC 3.5.4.44). Catalysed by ectoine hydrolase: D781_2283.
  (2S,3S)-2-Acetamido-3-hydroxy-4-aminobutyrate <=> 4-Amino-L-allothreonine. (2S,3S)-2-Acetamido-3-hydroxy-4-aminobutyrate + H2O <=> 4-Amino-L-allothreonine + Acetate (R13639, EC 3.5.1.125). Catalysed by N2-acetyl-L-2,4-diaminobutanoate deacetylase: D781_2282.
  2-Oxohept-3-enedioate <=> 2,4-Dihydroxyhept-2-enedioate. 2-Oxohept-3-enedioate + H2O <=> 2,4-Dihydroxyhept-2-enedioate (R04132, EC 4.2.1.-). Catalysed by 2-oxo-hept-3-ene-1,7-dioate hydratase: D781_0574.
  3-Hydroxypimeloyl-CoA <=> 3-Oxopimeloyl-CoA. 3-Hydroxypimeloyl-CoA + NAD+ <=> 3-Oxopimeloyl-CoA + NADH + H+ (R05305, EC 1.1.1.35). Catalysed by 3-hydroxyacyl-CoA dehydrogenase / enoyl-CoA hydratase / 3-hydroxybutyryl-CoA epimerase: D781_3165; 3-hydroxyacyl-CoA dehydrogenase / enoyl-CoA hydratase / 3-hydroxybutyryl-CoA epimerase / enoyl-CoA isomerase: D781_0228.
  3-Oxopimeloyl-CoA <=> Glutaryl-CoA. 3-Oxopimeloyl-CoA + CoA <=> Glutaryl-CoA + Acetyl-CoA (R05586, EC 2.3.1.16). Catalysed by acetyl-CoA acyltransferase: D781_0227, D781_3166.
  Xanthine <=> Urate. Xanthine + NAD+ + H2O <=> Urate + NADH + H+ (R02103, EC 1.17.1.4). Catalysed by xanthine dehydrogenase small subunit: D781_2350; xanthine dehydrogenase large subunit: D781_2349.
  5-Hydroxyisourate <=> 5-Hydroxy-2-oxo-4-ureido-2,5-dihydro-1H-imidazole-5-carboxylate. 5-Hydroxyisourate + H2O <=> 5-Hydroxy-2-oxo-4-ureido-2,5-dihydro-1H-imidazole-5-carboxylate (R06601, EC 3.5.2.17). Catalysed by 5-hydroxyisourate hydrolase: D781_1705.
  5-Hydroxy-2-oxo-4-ureido-2,5-dihydro-1H-imidazole-5-carboxylate <=> (S)-Allantoin. 5-Hydroxy-2-oxo-4-ureido-2,5-dihydro-1H-imidazole-5-carboxylate <=> (S)-Allantoin + CO2 (R06604, EC 4.1.1.97). Catalysed by 2-oxo-4-hydroxy-4-carboxy-5-ureidoimidazoline decarboxylase: D781_1704.
  (S)-Allantoin <=> Allantoate. (S)-Allantoin + H2O <=> Allantoate (R02425, EC 3.5.2.5). Catalysed by allantoinase: D781_1709.
  Ammonia <=> L-Glutamine. ATP + L-Glutamate + Ammonia <=> ADP + Orthophosphate + L-Glutamine (R00253, EC 6.3.1.2). Catalysed by glutamine synthetase: D781_4543.
  Allantoate <=> (S)-Ureidoglycine. Allantoate + H2O <=> (S)-Ureidoglycine + Ammonia + CO2 (R02423, EC 3.5.3.9). Catalysed by allantoate deiminase: D781_1720.
  (S)-Allantoin <=> (R)(-)-Allantoin (R03925, EC 5.1.99.3). Catalysed by allantoin racemase: D781_1708.
  Urate <=> 5-Hydroxyisourate. Urate + NADH + H+ + Oxygen <=> 5-Hydroxyisourate + NAD+ + H2O (R09514, EC 1.14.13.113). Catalysed by FAD-dependent urate hydroxylase: D781_1702.
  3'-Phosphoadenylyl sulfate <=> Adenylyl sulfate. 3'-Phosphoadenylyl sulfate + H2O <=> Adenylyl sulfate + Orthophosphate (R00508, EC 3.1.3.7). Catalysed by 3'(2'), 5'-bisphosphate nucleotidase: D781_0356.
  Hydrogen sulfide <=> Polysulfide. n Hydrogen sulfide + n Quinone <=> Polysulfide + n Hydroquinone (R10152, EC 1.8.5.4). Catalysed by sulfide:quinone oxidoreductase: D781_0757.
  3-Oxoadipate <=> 3-Oxoadipyl-CoA. Succinyl-CoA + 3-Oxoadipate <=> Succinate + 3-Oxoadipyl-CoA (R02990, EC 2.8.3.6). Catalysed by 3-oxoadipate CoA-transferase, alpha subunit: D781_2840; 3-oxoadipate CoA-transferase, beta subunit: D781_2841.
  Thiosulfate <=> Sulfite. Thiosulfate + Cyanide ion <=> Sulfite + Thiocyanate (R01931, EC 2.8.1.1). Catalysed by thiosulfate/3-mercaptopyruvate sulfurtransferase: D781_1335; thiosulfate sulfurtransferase: D781_4354.
  Parapyruvate <=> Pyruvate. Parapyruvate <=> 2 Pyruvate (R00008, EC 4.1.3.17). Catalysed by 4-hydroxy-4-methyl-2-oxoglutarate aldolase: D781_1918.
  D-Glucose 1-phosphate <=> UDP-glucose. UTP + D-Glucose 1-phosphate <=> Diphosphate + UDP-glucose (R00289, EC 2.7.7.9). Catalysed by UTP--glucose-1-phosphate uridylyltransferase: D781_1489, D781_1490, D781_2452.
  UDP-glucose <=> UDP-glucuronate. UDP-glucose + H2O + 2 NAD+ <=> UDP-glucuronate + 2 NADH + 2 H+ (R00286, EC 1.1.1.22). Catalysed by UDPglucose 6-dehydrogenase: D781_2451.
  4-Carboxy-4-hydroxy-2-oxoadipate <=> Pyruvate + Oxaloacetate. 4-Carboxy-4-hydroxy-2-oxoadipate <=> Oxaloacetate + Pyruvate (R00350, EC 4.1.3.17). Catalysed by 4-hydroxy-4-methyl-2-oxoglutarate aldolase: D781_1918.
  O-Phospho-L-serine <=> L-Serine. O-Phospho-L-serine + H2O <=> L-Serine + Orthophosphate (R00582, EC 3.1.3.3). Catalysed by phosphoserine phosphatase: D781_0616.
  (R)-Lactate <=> Pyruvate. (R)-Lactate + NAD+ <=> Pyruvate + NADH + H+ (R00704, EC 1.1.1.28). Catalysed by D-lactate dehydrogenase (quinone): D781_1279; D-lactate dehydrogenase: D781_2149.
  Ethanol <=> Acetaldehyde. Ethanol + NADP+ <=> Acetaldehyde + NADPH + H+ (R00746, EC 1.1.1.2). Catalysed by alcohol dehydrogenase (NADP+): D781_2288, D781_4171.
